Carbon fixation in photosynthetic organisms in Prochlorococcus marinus subsp. pastoris str. CCMP1986
Subsystem of Model Exported from COBRA Toolbox (Robaina/cgem_galapagos), a genome-scale metabolic model of Prochlorococcus marinus subsp. pastoris str. CCMP1986. It holds 10 reactions and 14 genes.

1. 3-phospho-D-glycerate carboxy-lyase (R00024)
   H2O + CO2 + D-Ribulose 1_5-bisphosphate -> 2 3-Phospho-D-glycerate  (unknownCompartment2)
   Genes: COBRAProtein210 [PMM0550] and COBRAProtein211 [PMM0551]

2. Carbonic anhydrase (R00132)
   H+ car + HCO3- -> H2O + CO2  (unknownCompartment2)
   Genes: COBRAProtein212 [PMM0552] and COBRAProtein213 [PMM0553] and COBRAProtein214 [PMM0554] and COBRAProtein215 [PMM0555]

3. D-Fructose-1,6-bisphosphate 1-phosphohydrolase (R00762)
   H2O + D-Fructose 1_6-bisphosphate -> Orthophosphate + D-Fructose 6-phosphate  (cytoplasm)
   Genes: COBRAProtein290 [PMM0781]

4. D-Fructose 6-phosphate:D-glyceraldehyde-3-phosphate glycolaldehyde transferase (R01067)
   D-Fructose 6-phosphate + D-Glyceraldehyde 3-phosphate <-> D-Xylulose 5-phosphate + D-Erythrose 4-phosphate  (cytoplasm)
   Genes: COBRAProtein421 [PMM1235] and COBRAProtein422 [PMM1236] and COBRAProtein525 [PMM1610]

5. sedoheptulose 1,7-bisphosphate D-glyceraldehyde-3-phosphate-lyase (R01829)
   Sedoheptulose 1_7-bisphosphate <-> Glycerone phosphate + D-Erythrose 4-phosphate  (cytoplasm)
   Genes: COBRAProtein290 [PMM0781]

6. D-Ribulose-5-phosphate 3-epimerase (R01529)
   D-Ribulose 5-phosphate <-> D-Xylulose 5-phosphate  (cytoplasm)
   Genes: COBRAProtein280 [PMM0766]

7. sedoheptulose-7-phosphate:D-glyceraldehyde-3-phosphate glycolaldehyde transferase (R01641)
   D-Glyceraldehyde 3-phosphate + Sedoheptulose 7-phosphate <-> D-Ribose 5-phosphate + D-Xylulose 5-phosphate  (cytoplasm)
   Genes: COBRAProtein421 [PMM1235] and COBRAProtein422 [PMM1236] and COBRAProtein525 [PMM1610]

8. D-ribose-5-phosphate aldose-ketose-isomerase (R01056)
   D-Ribose 5-phosphate <-> D-Ribulose 5-phosphate  (cytoplasm)
   Genes: COBRAProtein492 [PMM1489]

9. ATP:D-ribulose-5-phosphate 1-phosphotransferase (R01523)
   ATP + D-Ribulose 5-phosphate <-> ADP + D-Ribulose 1_5-bisphosphate  (cytoplasm)
   Genes: COBRAProtein292 [PMM0785]

10. Sedoheptulose 1,7-bisphosphate 1-phosphohydrolase (R01845)
   H2O + Sedoheptulose 1_7-bisphosphate -> Orthophosphate + Sedoheptulose 7-phosphate  (cytoplasm)
   Genes: COBRAProtein281 [PMM0767]

Genes: COBRAProtein210, COBRAProtein211, COBRAProtein212, COBRAProtein213, COBRAProtein214, COBRAProtein215, COBRAProtein290, COBRAProtein492, COBRAProtein421, COBRAProtein422, COBRAProtein525, COBRAProtein292, COBRAProtein280, COBRAProtein281